One subsystem of AGORA2 Clostridium sp HGF2, a genome-scale metabolic model of Clostridium sp HGF2, version 2.01: 11 reactions and 10 genes.

- N6-(1,2-Dicarboxyethyl)-AMP <=> AMP + Fumarate in the cytosol. adenylsuccinate lyase (EC 4.3.2.2), encoded by HMPREF9406_RS01835. Rhea 16856; KEGG R01083; MetaNetX MNXR95493.
- (S)-2-[5-Amino-1-(5-phospho-D-ribosyl)imidazole-4-carboxamido]succinate <=> 5-Amino-1-(5-Phospho-D-ribosyl)imidazole-4-carboxamide + Fumarate in the cytosol. adenylosuccinate lyase (EC 4.3.2.2), encoded by HMPREF9406_RS01835. MetaNetX MNXR95494.
- 10-Formyltetrahydrofolate + 5-Amino-1-(5-Phospho-D-ribosyl)imidazole-4-carboxamide <=> 5-Formamido-1-(5-phospho-D-ribosyl)imidazole-4-carboxamide + 5,6,7,8-Tetrahydrofolate in the cytosol. Phosphoribosylaminoimidazolecarboxamide Formyltransferase (EC 2.1.2.3), encoded by HMPREF9406_RS17825 and HMPREF9406_RS17825. Rhea 22195; KEGG R04560; MetaNetX MNXR95639.
- H2O + IMP <=> 5-Formamido-1-(5-phospho-D-ribosyl)imidazole-4-carboxamide in the cytosol. IMP Cyclohydrolase (EC 2.1.2.3, 3.5.4.10), encoded by HMPREF9406_RS17825 and HMPREF9406_RS17825. Rhea 18448; KEGG R01127; MetaNetX MNXR100783.
- L-glutamine + H2O + 5-Phospho-alpha-D-ribose 1-diphosphate => L-glutamate + Diphosphate + 5-Phospho-beta-D-ribosylamine in the cytosol. Glutamine Phosphoribosyldiphosphate Amidotransferase (EC 2.4.2.14), encoded by HMPREF9406_RS06735 or HMPREF9406_RS18600. Rhea 14908; KEGG R01072; MetaNetX MNXR100287.
- ATP + Glycine + 5-Phospho-beta-D-ribosylamine => ADP + N1-(5-Phospho-D-ribosyl)glycinamide + H+ + phosphate in the cytosol. phosphoribosylglycinamide synthetase (EC 6.3.4.13), encoded by HMPREF9406_RS12600. MetaNetX MNXR69784.
- 10-Formyltetrahydrofolate + N1-(5-Phospho-D-ribosyl)glycinamide => N2-Formyl-N1-(5-phospho-D-ribosyl)glycinamide + H+ + 5,6,7,8-Tetrahydrofolate in the cytosol. phosphoribosylglycinamide formyltransferase, irreversible (EC 2.1.2.2), encoded by HMPREF9406_RS17820. MetaNetX MNXR2551.
- ATP + N2-Formyl-N1-(5-phospho-D-ribosyl)glycinamide + L-glutamine + H2O => ADP + 2-(Formamido)-N1-(5-phospho-D-ribosyl)acetamidine + L-glutamate + H+ + phosphate in the cytosol. Phosphoribosylformylglycinamidine Synthase (EC 6.3.5.3), encoded by unknown gene and HMPREF9406_RS17805 and HMPREF9406_RS17805. MetaNetX MNXR103165.
- ATP + 2-(Formamido)-N1-(5-phospho-D-ribosyl)acetamidine => ADP + 5-amino-1-(5-phospho-D-ribosyl)imidazole + 2 H+ + phosphate in the cytosol. phosphoribosylaminoimidazole synthase (EC 6.3.3.1), encoded by HMPREF9406_RS17815. MetaNetX MNXR103157.
- 5-amino-1-(5-phospho-D-ribosyl)imidazole + ATP + Bicarbonate => 5-amino-1-(5-phospho-D-ribosyl)imidazole-4-carboxylate + ADP + H+ + phosphate in the cytosol. Phosphoribosylaminoimidazole carboxylase (EC 4.1.1.21), encoded by HMPREF9406_RS17800 and unknown gene. MetaNetX MNXR79878.
- 5-amino-1-(5-phospho-D-ribosyl)imidazole-4-carboxylate + L-aspartate + ATP => (S)-2-[5-Amino-1-(5-phospho-D-ribosyl)imidazole-4-carboxamido]succinate + ADP + H+ + phosphate in the cytosol. phosphoribosylaminoimidazolesuccinocarboxamide synthase (EC 6.3.2.6), encoded by HMPREF9406_RS01830. MetaNetX MNXR103158.

Subsystem: Purine synthesis